A KEGG organism pathway
Organism: Burkholderia pseudomallei 668 (Prokaryotes > Bacteria > Betaproteobacteria > Burkholderia) (part 2 of 2)
Derived from the reference map by orthology, which does not show that the pathway is active here.

## Reaction sequence 15
11) Cobalt-precorrin 7 => Cobalt-precorrin 8. Cobalt-precorrin 7 + S-Adenosyl-L-methionine <=> Cobalt-precorrin 8 + S-Adenosyl-L-homocysteine (R07775, EC 2.1.1.289). Catalysed by precorrin-6B C5,15-methyltransferase / cobalt-precorrin-6B C5,C15-methyltransferase: cobL.
12) Cobalt-precorrin 8 <=> Cobyrinate (R05814, EC 5.4.99.60). Catalysed by precorrin-8X/cobalt-precorrin-8 methylmutase: cobH (BURPS668_1949).
13) Cobyrinate => Cob(II)yrinate a,c diamide. Cobyrinate + 2 L-Glutamine + 2 ATP + 2 H2O <=> Cob(II)yrinate a,c diamide + 2 L-Glutamate + 2 ADP + 2 Orthophosphate (R05815, EC 6.3.5.11). Catalysed by cobyrinic acid a,c-diamide synthase: cobB (BURPS668_1932).

## Reaction sequence 16 (genes listed for only part of it)
1) Uroporphyrinogen III => Precorrin 2. Reaction R03194 (cobA, BURPS668_1072), as in step 1 of reaction sequence 15.
2) Precorrin 2 => Precorrin 3A. S-Adenosyl-L-methionine + Precorrin 2 <=> S-Adenosyl-L-homocysteine + Precorrin 3A + H+ (R03948, EC 2.1.1.130). Catalysed by precorrin-2/cobalt-factor-2 C20-methyltransferase: cobI.
3) Precorrin 3A => Precorrin 3B. Precorrin 3A + Oxygen + NADH + H+ <=> Precorrin 3B + NAD+ + H2O (R05217, EC 1.14.13.83). Catalysed by precorrin-3B synthase: cobG (BURPS668_1950).
4) Precorrin 3B => Precorrin 4. S-Adenosyl-L-methionine + Precorrin 3B <=> S-Adenosyl-L-homocysteine + Precorrin 4 (R05180, EC 2.1.1.131). Catalysed by cobalt-precorrin 5A hydrolase / cobalt-factor III methyltransferase / precorrin-3B C17-methyltransferase: cbiG.
5) Precorrin 4 => Precorrin 5. S-Adenosyl-L-methionine + Precorrin 4 <=> S-Adenosyl-L-homocysteine + Precorrin 5 (R05181, EC 2.1.1.133). Catalysed by precorrin-4/cobalt-precorrin-4 C11-methyltransferase: cobM.
6) Precorrin 5 => Precorrin 6X. Reaction R05219. No gene is listed for this step.
7) Precorrin 6X => Precorrin 6Y. Precorrin 6Y + NADP+ <=> Precorrin 6X + NADPH + H+ (R05150, EC 1.3.1.54). Catalysed by precorrin-6A/cobalt-precorrin-6A reductase: cobK.
8) Precorrin 6Y => Precorrin 8X. 2 S-Adenosyl-L-methionine + Precorrin 6Y <=> 2 S-Adenosyl-L-homocysteine + Precorrin 8X + CO2 (R05149, EC 2.1.1.132). Catalysed by precorrin-6B C5,15-methyltransferase / cobalt-precorrin-6B C5,C15-methyltransferase: cobL.
9) Precorrin 8X <=> Hydrogenobyrinate (R05177, EC 5.4.99.61). Catalysed by precorrin-8X/cobalt-precorrin-8 methylmutase: cobH.
10) Hydrogenobyrinate => Hydrogenobyrinate a,c diamide. Hydrogenobyrinate + 2 L-Glutamine + 2 ATP + 2 H2O <=> Hydrogenobyrinate a,c diamide + 2 Orthophosphate + 2 L-Glutamate + 2 ADP (R05224, EC 6.3.5.9). Catalysed by cobyrinic acid a,c-diamide synthase: cobB.
11) Hydrogenobyrinate a,c diamide => Cob(II)yrinate a,c diamide. Hydrogenobyrinate a,c diamide + Cobalt ion + ATP + H2O <=> Cob(II)yrinate a,c diamide + Orthophosphate + ADP + H+ (R05227, EC 6.6.1.2). Catalysed by cobaltochelatase CobN: cobN (BURPS668_1938).

## Reaction sequence 17 (genes listed for only part of it)
1) Malonyl-[acyl-carrier protein] => Malonyl-[acp] methyl ester. S-Adenosyl-L-methionine + Malonyl-[acyl-carrier protein] <=> S-Adenosyl-L-homocysteine + Malonyl-[acp] methyl ester (R09543, EC 2.1.1.197). Catalysed by malonyl-CoA O-methyltransferase: BURPS668_0487.
2) Malonyl-[acp] methyl ester => 3-Ketoglutaryl-[acp] methyl ester. Malonyl-[acp] methyl ester + Malonyl-[acyl-carrier protein] <=> 3-Ketoglutaryl-[acp] methyl ester + CO2 + Acyl-carrier protein (R10115, EC 2.3.1.179). Catalysed by 3-oxoacyl-[acyl-carrier-protein] synthase II: fabF (BURPS668_2788).
3) 3-Ketoglutaryl-[acp] methyl ester => 3-Hydroxyglutaryl-[acp] methyl ester. 3-Ketoglutaryl-[acp] methyl ester + NADPH + H+ <=> 3-Hydroxyglutaryl-[acp] methyl ester + NADP+ (R10116, EC 1.1.1.100). Catalysed by 3-oxoacyl-[acyl-carrier protein] reductase: BURPS668_1076, BURPS668_1234, fabG (BURPS668_2790), BURPS668_A1271, BURPS668_A1775.
4) 3-Hydroxyglutaryl-[acp] methyl ester => Enoylglutaryl-[acp] methyl ester. 3-Hydroxyglutaryl-[acp] methyl ester <=> Enoylglutaryl-[acp] methyl ester + H2O (R10117, EC 4.2.1.59). Catalysed by 3-hydroxyacyl-[acyl-carrier-protein] dehydratase: fabZ (BURPS668_2425).
5) Enoylglutaryl-[acp] methyl ester => Glutaryl-[acp] methyl ester. Enoylglutaryl-[acp] methyl ester + NADPH + H+ <=> Glutaryl-[acp] methyl ester + NADP+ (R10118, EC 1.3.1.10). Catalysed by enoyl-[acyl-carrier protein] reductase I: fabI (BURPS668_2494), BURPS668_A1065.
6) Glutaryl-[acp] methyl ester => 3-Ketopimeloyl-[acp] methyl ester. Glutaryl-[acp] methyl ester + Malonyl-[acyl-carrier protein] <=> 3-Ketopimeloyl-[acp] methyl ester + CO2 + Acyl-carrier protein (R10119, EC 2.3.1.179). Catalysed by 3-oxoacyl-[acyl-carrier-protein] synthase II: fabF.
7) 3-Ketopimeloyl-[acp] methyl ester => 3-Hydroxypimeloyl-[acp] methyl ester. 3-Ketopimeloyl-[acp] methyl ester + NADPH + H+ <=> 3-Hydroxypimeloyl-[acp] methyl ester + NADP+ (R10120, EC 1.1.1.100). Catalysed by 3-oxoacyl-[acyl-carrier protein] reductase: BURPS668_1076, BURPS668_1234, fabG, BURPS668_A1271, BURPS668_A1775.
8) 3-Hydroxypimeloyl-[acp] methyl ester => Enoylpimeloyl-[acp] methyl ester. 3-Hydroxypimeloyl-[acp] methyl ester <=> Enoylpimeloyl-[acp] methyl ester + H2O (R10121, EC 4.2.1.59). Catalysed by 3-hydroxyacyl-[acyl-carrier-protein] dehydratase: fabZ.
9) Enoylpimeloyl-[acp] methyl ester => Pimeloyl-[acyl-carrier protein] methyl ester. Enoylpimeloyl-[acp] methyl ester + NADPH + H+ <=> Pimeloyl-[acyl-carrier protein] methyl ester + NADP+ (R10122, EC 1.3.1.10). Catalysed by enoyl-[acyl-carrier protein] reductase I: fabI, BURPS668_A1065.
10) Pimeloyl-[acyl-carrier protein] methyl ester => Pimeloyl-[acyl-carrier protein]. Reaction R09725. No gene is listed for this step.

## Reaction sequence 18 (genes listed for only part of it)
1) GTP => 2,5-Diamino-6-(5-phospho-D-ribosylamino)pyrimidin-4(3H)-one. GTP + 4 H2O <=> Formate + 2,5-Diamino-6-(5-phospho-D-ribosylamino)pyrimidin-4(3H)-one + 2 Orthophosphate (R00425, EC 3.5.4.25). Catalysed by GTP cyclohydrolase II: ribA (BURPS668_A1292), BURPS668_A1584; 3,4-dihydroxy 2-butanone 4-phosphate synthase / GTP cyclohydrolase II: BURPS668_3016.
2) 2,5-Diamino-6-(5-phospho-D-ribosylamino)pyrimidin-4(3H)-one => 5-Amino-6-(5'-phosphoribosylamino)uracil. 2,5-Diamino-6-(5-phospho-D-ribosylamino)pyrimidin-4(3H)-one + H2O <=> 5-Amino-6-(5'-phosphoribosylamino)uracil + Ammonia (R03459, EC 3.5.4.26). Catalysed by diaminohydroxyphosphoribosylaminopyrimidine deaminase / 5-amino-6-(5-phosphoribosylamino)uracil reductase: ribD (BURPS668_3012), ribD (BURPS668_A1588).
3) 5-Amino-6-(5'-phosphoribosylamino)uracil => 5-Amino-6-(5'-phospho-D-ribitylamino)uracil. 5-Amino-6-(5'-phospho-D-ribitylamino)uracil + NADP+ <=> 5-Amino-6-(5'-phosphoribosylamino)uracil + NADPH + H+ (R03458, EC 1.1.1.193). Catalysed by diaminohydroxyphosphoribosylaminopyrimidine deaminase / 5-amino-6-(5-phosphoribosylamino)uracil reductase: ribD.
4) 5-Amino-6-(5'-phospho-D-ribitylamino)uracil => 5-Amino-6-(1-D-ribitylamino)uracil. Reaction R07280. No gene is listed for this step.
5) New starting compound: D-Ribulose 5-phosphate => L-3,4-Dihydroxybutan-2-one 4-phosphate. D-Ribulose 5-phosphate <=> L-3,4-Dihydroxybutan-2-one 4-phosphate + Formate (R07281, EC 4.1.99.12). Catalysed by 3,4-dihydroxy 2-butanone 4-phosphate synthase: ribB (BURPS668_0715); 3,4-dihydroxy 2-butanone 4-phosphate synthase / GTP cyclohydrolase II: BURPS668_3016.
6) 5-Amino-6-(1-D-ribitylamino)uracil + L-3,4-Dihydroxybutan-2-one 4-phosphate => 6,7-Dimethyl-8-(D-ribityl)lumazine. 5-Amino-6-(1-D-ribitylamino)uracil + L-3,4-Dihydroxybutan-2-one 4-phosphate <=> 6,7-Dimethyl-8-(D-ribityl)lumazine + 2 H2O + Orthophosphate (R04457, EC 2.5.1.78). Catalysed by 6,7-dimethyl-8-ribityllumazine synthase: ribH (BURPS668_3017).
7) 6,7-Dimethyl-8-(D-ribityl)lumazine => Riboflavin. 2 6,7-Dimethyl-8-(D-ribityl)lumazine <=> Riboflavin + 5-Amino-6-(1-D-ribitylamino)uracil (R00066, EC 2.5.1.9). Catalysed by riboflavin synthase: ribE (BURPS668_3013).
8) Riboflavin => FMN. ATP + Riboflavin <=> ADP + FMN (R00549, EC 2.7.1.26). Catalysed by riboflavin kinase / FMN adenylyltransferase: ribF (BURPS668_0968).
9) FMN => FAD. ATP + FMN <=> Diphosphate + FAD (R00161, EC 2.7.7.2). Catalysed by riboflavin kinase / FMN adenylyltransferase: ribF.

## Reaction sequence 19 (genes listed for only part of it)
1) L-Glutamyl-tRNA(Glu) => (S)-4-Amino-5-oxopentanoate. Reaction R04109 (hemA), as in step 2 of reaction sequence 1.
2) (S)-4-Amino-5-oxopentanoate => 5-Aminolevulinate. Reaction R02272 (hemL, BURPS668_A3060), as in step 3 of reaction sequence 1.
3) 5-Aminolevulinate => Porphobilinogen. Reaction R00036 (hemB), as in step 4 of reaction sequence 1.
4) Porphobilinogen => Hydroxymethylbilane. Reaction R00084 (hemC), as in step 5 of reaction sequence 1.
5) Hydroxymethylbilane => Uroporphyrinogen III. Reaction R03165 (BURPS668_1072), as in step 6 of reaction sequence 1.
6) Uroporphyrinogen III => Coproporphyrinogen III. Reaction R03197 (hemE), as in step 7 of reaction sequence 1.
7) Coproporphyrinogen III => Coproporphyrin III. Coproporphyrinogen III + 3 Oxygen <=> Coproporphyrin III + 3 Hydrogen peroxide (R04178, EC 1.3.3.15). Catalysed by protoporphyrinogen/coproporphyrinogen III oxidase: BURPS668_A1808.
8) Coproporphyrin III => Fe-coproporphyrin III. Fe-coproporphyrin III + 2 H+ <=> Coproporphyrin III + Fe2+ (R11329, EC 4.99.1.9). Catalysed by protoporphyrin/coproporphyrin ferrochelatase: hemH.
9) Fe-coproporphyrin III => Heme. Reaction R11522. No gene is listed for this step.

## Reaction sequence 20 (genes listed for only part of it)
1) L-Tryptophan => L-Formylkynurenine. L-Tryptophan + Oxygen <=> L-Formylkynurenine (R00678, EC 1.13.11.11). Catalysed by tryptophan 2,3-dioxygenase: kynA (BURPS668_0892).
2) L-Formylkynurenine => L-Kynurenine. L-Formylkynurenine + H2O <=> Formate + L-Kynurenine (R01959, EC 3.5.1.9). Catalysed by arylformamidase: BURPS668_1574; arylformamidase: kynB (BURPS668_0894).
3) L-Kynurenine => 3-Hydroxy-L-kynurenine. Reaction R01960. No gene is listed for this step.
4) 3-Hydroxy-L-kynurenine => 3-Hydroxyanthranilate. 3-Hydroxy-L-kynurenine + H2O <=> 3-Hydroxyanthranilate + L-Alanine (R02668, EC 3.7.1.3). Catalysed by kynureninase: kynU (BURPS668_0893).
5) 3-Hydroxyanthranilate => 2-Amino-3-carboxymuconate semialdehyde. Reaction R02665. No gene is listed for this step.
6) 2-Amino-3-carboxymuconate semialdehyde => Quinolinate. Quinolinate + H2O <=> 2-Amino-3-carboxymuconate semialdehyde (R04293). Non-enzymatic.
7) Quinolinate => Nicotinate D-ribonucleotide. Reaction R03348 (nadC), as in step 3 of reaction sequence 5.
8) Nicotinate D-ribonucleotide => Deamino-NAD+. Reaction R03005 (nadD), as in step 4 of reaction sequence 5.
9) Deamino-NAD+ => NAD+. Reaction R00189 (nadE_2), as in step 5 of reaction sequence 5. Alternatively: Reaction R00257 (nadE_1), as in step 5 of reaction sequence 5.

## Reaction sequence 21
1) L-Glutamine => Carbamoyl phosphate. 2 ATP + L-Glutamine + HCO3- + H2O <=> 2 ADP + Orthophosphate + L-Glutamate + Carbamoyl phosphate (R00575, EC 6.3.5.5). Catalysed by carbamoyl-phosphate synthase large subunit: carB (BURPS668_1477); carbamoyl-phosphate synthase small subunit: carA (BURPS668_1475).
2) Carbamoyl phosphate => N-Carbamoyl-L-aspartate. Carbamoyl phosphate + L-Aspartate <=> Orthophosphate + N-Carbamoyl-L-aspartate (R01397, EC 2.1.3.2). Catalysed by aspartate carbamoyltransferase catalytic subunit: pyrB (BURPS668_3109), pyrB (BURPS668_A1687).
3) N-Carbamoyl-L-aspartate => (S)-Dihydroorotate. (S)-Dihydroorotate + H2O <=> N-Carbamoyl-L-aspartate (R01993, EC 3.5.2.3). Catalysed by dihydroorotase: pyrC_1 (BURPS668_3108), pyrC_2 (BURPS668_3382).
4) (S)-Dihydroorotate => Orotate. (S)-Dihydroorotate + Quinone <=> Orotate + Hydroquinone (R01868, EC 1.3.5.2). Catalysed by dihydroorotate dehydrogenase: pyrD (BURPS668_1809).
5) Orotate + 5-Phospho-alpha-D-ribose 1-diphosphate => Orotidine 5'-phosphate. Orotidine 5'-phosphate + Diphosphate <=> Orotate + 5-Phospho-alpha-D-ribose 1-diphosphate (R01870, EC 2.4.2.10). Catalysed by orotate phosphoribosyltransferase: pyrE (BURPS668_3789).
6) Orotidine 5'-phosphate => UMP. Orotidine 5'-phosphate <=> UMP + CO2 (R00965, EC 4.1.1.23). Catalysed by orotidine-5'-phosphate decarboxylase: pyrF (BURPS668_3443).

## Reaction sequence 22 (genes listed for only part of it)
1) Sulfur-carrier protein => Adenylyl-[sulfur-carrier protein]. Reaction R07459. No gene is listed for this step.
2) Adenylyl-[sulfur-carrier protein] => Thiocarboxy-[sulfur-carrier protein]. Reaction R07461. No gene is listed for this step.
3) New starting compound: Glycine => Iminoglycine. Glycine + Oxygen <=> Iminoglycine + Hydrogen peroxide (R07463, EC 1.4.3.19). Catalysed by glycine oxidase: thiO (BURPS668_3681).
4) 1-Deoxy-D-xylulose 5-phosphate + Iminoglycine + Thiocarboxy-[sulfur-carrier protein] => 2-[(2R,5Z)-2-Carboxy-4-methylthiazol-5(2H)-ylidene]ethyl phosphate. 1-Deoxy-D-xylulose 5-phosphate + Iminoglycine + Thiocarboxy-[sulfur-carrier protein] <=> 2-[(2R,5Z)-2-Carboxy-4-methylthiazol-5(2H)-ylidene]ethyl phosphate + Sulfur-carrier protein + 2 H2O (R10247, EC 2.8.1.10). Catalysed by thiazole synthase: thiG (BURPS668_3679).
5) 2-[(2R,5Z)-2-Carboxy-4-methylthiazol-5(2H)-ylidene]ethyl phosphate => 2-(2-Carboxy-4-methylthiazol-5-yl)ethyl phosphate. Reaction R09977. No gene is listed for this step.
6) New starting compound: Aminoimidazole ribotide => 4-Amino-2-methyl-5-(phosphooxymethyl)pyrimidine. Aminoimidazole ribotide + S-Adenosyl-L-methionine <=> 4-Amino-2-methyl-5-(phosphooxymethyl)pyrimidine + 5'-Deoxyadenosine + L-Methionine + Formate + CO (R03472, EC 4.1.99.17). Catalysed by phosphomethylpyrimidine synthase: thiC (BURPS668_1395).
7) 4-Amino-2-methyl-5-(phosphooxymethyl)pyrimidine => 4-Amino-5-hydroxymethyl-2-methylpyrimidine diphosphate. ATP + 4-Amino-2-methyl-5-(phosphooxymethyl)pyrimidine <=> ADP + 4-Amino-5-hydroxymethyl-2-methylpyrimidine diphosphate (R04509, EC 2.7.4.7). Catalysed by hydroxymethylpyrimidine/phosphomethylpyrimidine kinase: thiD (BURPS668_2460), BURPS668_3116, thiD (BURPS668_A1561).
8) 4-Amino-5-hydroxymethyl-2-methylpyrimidine diphosphate + 2-(2-Carboxy-4-methylthiazol-5-yl)ethyl phosphate => Thiamin monophosphate. 4-Amino-5-hydroxymethyl-2-methylpyrimidine diphosphate + 2-(2-Carboxy-4-methylthiazol-5-yl)ethyl phosphate <=> Thiamin monophosphate + Diphosphate + CO2 (R10712, EC 2.5.1.3). Catalysed by thiamine-phosphate pyrophosphorylase: thiE (BURPS668_3678), BURPS668_A2576.
9) Thiamin monophosphate => Thiamin diphosphate. ATP + Thiamin monophosphate <=> ADP + Thiamin diphosphate (R00617, EC 2.7.4.16). Catalysed by thiamine-monophosphate kinase: thiL (BURPS668_3440).

## Reaction sequence 23 (genes listed for only part of it)
1) D-Erythrose 4-phosphate <=> 4-Phospho-D-erythronate. Reaction R01825. No gene is listed for this step.
2) 4-Phospho-D-erythronate <=> 2-Oxo-3-hydroxy-4-phosphobutanoate. Reaction R04210. No gene is listed for this step.
3) 2-Oxo-3-hydroxy-4-phosphobutanoate <=> O-Phospho-4-hydroxy-L-threonine. O-Phospho-4-hydroxy-L-threonine + 2-Oxoglutarate <=> 2-Oxo-3-hydroxy-4-phosphobutanoate + L-Glutamate (R05085, EC 2.6.1.52). Catalysed by phosphoserine aminotransferase: BURPS668_2512, serC (BURPS668_2886).
4) O-Phospho-4-hydroxy-L-threonine => 2-Amino-3-oxo-4-phosphonooxybutyrate. O-Phospho-4-hydroxy-L-threonine + NAD+ <=> 2-Amino-3-oxo-4-phosphonooxybutyrate + NADH + H+ (R05681, EC 1.1.1.262). Catalysed by 4-hydroxythreonine-4-phosphate dehydrogenase: pdxA (BURPS668_0694).
5) 2-Amino-3-oxo-4-phosphonooxybutyrate => 3-Amino-2-oxopropyl phosphate. 2-Amino-3-oxo-4-phosphonooxybutyrate <=> 3-Amino-2-oxopropyl phosphate + CO2 (R07406, EC 1.1.1.262). Catalysed by 4-hydroxythreonine-4-phosphate dehydrogenase: pdxA.
6) 3-Amino-2-oxopropyl phosphate => Pyridoxine phosphate. 3-Amino-2-oxopropyl phosphate + 1-Deoxy-D-xylulose 5-phosphate <=> Pyridoxine phosphate + Orthophosphate + 2 H2O (R05838, EC 2.6.99.2). Catalysed by pyridoxine 5-phosphate synthase: pdxJ (BURPS668_2776).
7) Pyridoxine phosphate => Pyridoxal phosphate. Pyridoxine phosphate + Oxygen <=> Hydrogen peroxide + Pyridoxal phosphate (R00278, EC 1.4.3.5). Catalysed by pyridoxamine 5'-phosphate oxidase: pdxH (BURPS668_0901).

## Reaction sequence 24 (genes listed for only part of it)
1) Tetrahydrofolate => 5,10-Methylenetetrahydrofolate. 5,10-Methylenetetrahydrofolate + Glycine + H2O <=> Tetrahydrofolate + L-Serine (R00945, EC 2.1.2.1). Catalysed by glycine hydroxymethyltransferase: glyA_1 (BURPS668_3196), glyA_2 (BURPS668_A0828).
2) 5,10-Methylenetetrahydrofolate <=> 5,10-Methenyltetrahydrofolate. 5,10-Methylenetetrahydrofolate + NADP+ <=> 5,10-Methenyltetrahydrofolate + NADPH (R01220, EC 1.5.1.5). Catalysed by methylenetetrahydrofolate dehydrogenase (NADP+) / methenyltetrahydrofolate cyclohydrolase: folD (BURPS668_2616).
3) 5,10-Methenyltetrahydrofolate <=> 10-Formyltetrahydrofolate. 5,10-Methenyltetrahydrofolate + H2O <=> 10-Formyltetrahydrofolate + H+ (R01655, EC 3.5.4.9). Catalysed by methylenetetrahydrofolate dehydrogenase (NADP+) / methenyltetrahydrofolate cyclohydrolase: folD.
4) 10-Formyltetrahydrofolate => Tetrahydrofolate. Reaction R00943. No gene is listed for this step.

## Further reactions
- Demethylmenaquinol => Menaquinol. Demethylmenaquinol + S-Adenosyl-L-methionine <=> Menaquinol + S-Adenosyl-L-homocysteine (R09736, EC 2.1.1.163). Catalysed by demethylmenaquinone methyltransferase / 2-methoxy-6-polyprenyl-1,4-benzoquinol methylase: ubiE.
- D-Glucose 1-phosphate => UDP-glucose. UTP + D-Glucose 1-phosphate <=> Diphosphate + UDP-glucose (R00289, EC 2.7.7.9). Catalysed by UTP--glucose-1-phosphate uridylyltransferase: galU (BURPS668_1668), galU (BURPS668_3209), galU (BURPS668_A2422).
- UDP-glucose => UDP-glucuronate. UDP-glucose + H2O + 2 NAD+ <=> UDP-glucuronate + 2 NADH + 2 H+ (R00286, EC 1.1.1.22). Catalysed by UDPglucose 6-dehydrogenase: rkpK (BURPS668_2878), udg (BURPS668_A2622).
- L-Gulonate => L-Gulono-1,4-lactone. L-Gulono-1,4-lactone + H2O <=> L-Gulonate (R02933, EC 3.1.1.17). Catalysed by gluconolactonase: BURPS668_A0058.
- Thiamin monophosphate => Thiamine. Thiamin monophosphate + H2O <=> Thiamine + Orthophosphate (R02135, EC 3.1.3.1). Catalysed by alkaline phosphatase: BURPS668_0384, BURPS668_0385.
- 3-Aminopropanal => beta-Alanine. 3-Aminopropanal + NAD+ + H2O <=> beta-Alanine + NADH + H+ (R00904, EC 1.2.1.3). Catalysed by aldehyde dehydrogenase (NAD+): BURPS668_1077, BURPS668_2129.
- 8-Amino-7-(carboxyamino)nonanoate => Dethiobiotin. 8-Amino-7-(carboxyamino)nonanoate + ATP <=> Dethiobiotin + ADP + Orthophosphate (R12934, EC 6.3.3.3). Catalysed by dethiobiotin synthetase: bioD.
- Chorismate => 4-Amino-4-deoxychorismate. Chorismate + L-Glutamine <=> 4-Amino-4-deoxychorismate + L-Glutamate (R01716, EC 2.6.1.85). Catalysed by para-aminobenzoate synthetase / 4-amino-4-deoxychorismate lyase: pabB (BURPS668_3275).
- 4-Amino-4-deoxychorismate => 4-Aminobenzoate. 4-Amino-4-deoxychorismate <=> 4-Aminobenzoate + Pyruvate (R05553, EC 4.1.3.38). Catalysed by para-aminobenzoate synthetase / 4-amino-4-deoxychorismate lyase: pabB.
- Phylloquinone => Phylloquinol. Phylloquinone + NADH + H+ <=> Phylloquinol + NAD+ (R03816, EC 1.6.5.2). Catalysed by NAD(P)H dehydrogenase (quinone): BURPS668_A0353; NAD(P)H dehydrogenase (quinone): BURPS668_1538, BURPS668_1684, BURPS668_3792.
- Heme => Heme O. Heme + H2O + trans,trans-Farnesyl diphosphate <=> Heme O + Diphosphate (R07411, EC 2.5.1.141). Catalysed by heme o synthase: cyoE (BURPS668_0499).
- Heme O => Heme A. Heme O + H2O + 2 Acceptor <=> Heme A + 2 Reduced acceptor (R07412, EC 1.17.99.9). Catalysed by heme a synthase: BURPS668_0498.
- GTP => 7,8-Dihydroneopterin 3'-triphosphate. GTP + H2O <=> 7,8-Dihydroneopterin 3'-triphosphate + Formate (R00424, EC 3.5.4.16). Catalysed by GTP cyclohydrolase IA: folE, BURPS668_A1761, BURPS668_A2146; GTP cyclohydrolase IB: BURPS668_A2533.
- 7,8-Dihydroneopterin 3'-triphosphate => 6-Pyruvoyltetrahydropterin. 7,8-Dihydroneopterin 3'-triphosphate <=> 6-Pyruvoyltetrahydropterin + Triphosphate (R04286, EC 4.2.3.12). Catalysed by 6-pyruvoyltetrahydropterin/6-carboxytetrahydropterin synthase: BURPS668_0163.
- 4-Methyl-5-(2-phosphooxyethyl)thiazole + 4-Amino-5-hydroxymethyl-2-methylpyrimidine diphosphate => Thiamin monophosphate. 4-Amino-5-hydroxymethyl-2-methylpyrimidine diphosphate + 4-Methyl-5-(2-phosphooxyethyl)thiazole <=> Diphosphate + Thiamin monophosphate (R03223, EC 2.5.1.3). Catalysed by thiamine-phosphate pyrophosphorylase: thiE, BURPS668_A2576.
- Menaquinone => Menaquinol. Menaquinone + H+ + NADH <=> Menaquinol + NAD+ (R02964, EC 1.6.5.2). Catalysed by NAD(P)H dehydrogenase (quinone): BURPS668_A0353; NAD(P)H dehydrogenase (quinone): BURPS668_1538, BURPS668_1684, BURPS668_3792.
- NAD+ => NADP+. ATP + NAD+ <=> ADP + NADP+ (R00104, EC 2.7.1.23). Catalysed by NAD+ kinase: BURPS668_3285.
- Dihydrofolate <=> Folate. Dihydrofolate + NAD+ <=> Folate + NADH + H+ (R02235, EC 1.5.1.3). Catalysed by dihydrofolate reductase: folA.
- Folate => Tetrahydrofolate. Tetrahydrofolate + 2 NAD+ <=> Folate + 2 NADH + 2 H+ (R00937, EC 1.5.1.3). Catalysed by dihydrofolate reductase: folA.
- Tetrahydrofolate <=> THF-L-glutamate. ATP + Tetrahydrofolate + L-Glutamate <=> ADP + Orthophosphate + THF-L-glutamate (R00942, EC 6.3.2.17). Catalysed by dihydrofolate synthase / folylpolyglutamate synthase: folC.
- Folate => Tetrahydrofolate. Tetrahydrofolate + 2 NADP+ <=> Folate + 2 NADPH + 2 H+ (R00940, EC 1.5.1.3). Catalysed by dihydrofolate reductase: folA.
- Dihydrofolate <=> Folate. Dihydrofolate + NADP+ <=> Folate + NADPH + H+ (R02236, EC 1.5.1.3). Catalysed by dihydrofolate reductase: folA.
- 4-Amino-5-hydroxymethyl-2-methylpyrimidine => 4-Amino-2-methyl-5-(phosphooxymethyl)pyrimidine. ATP + 4-Amino-5-hydroxymethyl-2-methylpyrimidine <=> ADP + 4-Amino-2-methyl-5-(phosphooxymethyl)pyrimidine (R03471, EC 2.7.1.49). Catalysed by hydroxymethylpyrimidine/phosphomethylpyrimidine kinase: thiD, BURPS668_3116.
- 5-(2-Hydroxyethyl)-4-methylthiazole => 4-Methyl-5-(2-phosphooxyethyl)thiazole. ATP + 5-(2-Hydroxyethyl)-4-methylthiazole <=> ADP + 4-Methyl-5-(2-phosphooxyethyl)thiazole (R04448, EC 2.7.1.50). Catalysed by hydroxyethylthiazole kinase: BURPS668_A1601.
- Enzyme N6-(dihydrolipoyl)lysine <=> Enzyme N6-(lipoyl)lysine. Enzyme N6-(dihydrolipoyl)lysine + NAD+ <=> Enzyme N6-(lipoyl)lysine + NADH + H+ (R07618, EC 1.8.1.4). Catalysed by dihydrolipoyl dehydrogenase: lpdA (BURPS668_1752), lpdA (BURPS668_2610), lpdA (BURPS668_A3190).
- Pyridoxal <=> Pyridoxal phosphate. ATP + Pyridoxal <=> ADP + Pyridoxal phosphate (R00174, EC 2.7.1.35). Catalysed by pyridoxine kinase: pdxY (BURPS668_2743).
- L-Methionine => S-Adenosyl-L-methionine. Orthophosphate + Diphosphate + S-Adenosyl-L-methionine <=> ATP + L-Methionine + H2O (R00177, EC 2.5.1.6). Catalysed by S-adenosylmethionine synthetase: metK (BURPS668_0199).
- Nicotinamide => Nicotinate. Nicotinamide + H2O <=> Nicotinate + Ammonia (R01268, EC 3.5.1.19). Catalysed by nicotinamidase/pyrazinamidase: pncA (BURPS668_2293).
- Nicotinate => Nicotinate D-ribonucleotide. Nicotinate D-ribonucleotide + Diphosphate + ADP + Orthophosphate <=> Nicotinate + 5-Phospho-alpha-D-ribose 1-diphosphate + ATP + H2O + H+ (R01724, EC 6.3.4.21). Catalysed by nicotinate phosphoribosyltransferase: pncB (BURPS668_0763), pncB (BURPS668_2812).
- Cob(I)alamin => Cobamide coenzyme. ATP + Cob(I)alamin <=> Triphosphate + Cobamide coenzyme (R01492, EC 2.5.1.17). Catalysed by cob(I)alamin adenosyltransferase: BURPS668_3294; cob(I)alamin adenosyltransferase: cobO.
- Biopterin => Tetrahydrobiopterin. Tetrahydrobiopterin + 2 NADP+ <=> Biopterin + 2 NADPH + 2 H+ (R01812, EC 1.5.1.33). Catalysed by pteridine reductase: BURPS668_A0063.
- Pyridoxine <=> Pyridoxine phosphate. ATP + Pyridoxine <=> ADP + Pyridoxine phosphate (R01909, EC 2.7.1.35). Catalysed by pyridoxine kinase: pdxY.
- 3-(4-Hydroxyphenyl)pyruvate => Homogentisate. 3-(4-Hydroxyphenyl)pyruvate + Oxygen <=> Homogentisate + CO2 (R02521, EC 1.13.11.27). Catalysed by 4-hydroxyphenylpyruvate dioxygenase: hppD (BURPS668_3784).
- L-Cysteine => [Enzyme]-S-sulfanylcysteine. [Enzyme]-cysteine + L-Cysteine <=> [Enzyme]-S-sulfanylcysteine + L-Alanine (R07460, EC 2.8.1.7). Catalysed by cysteine desulfurase: iscS_1 (BURPS668_2599).
- Reduced FMN => Dimethylbenzimidazole. Reduced FMN + Oxygen <=> Dimethylbenzimidazole + D-Erythrose 4-phosphate + H2O (R09083, EC 1.13.11.79). Catalysed by 5,6-dimethylbenzimidazole synthase: bluB (BURPS668_3169).
- Biopterin => 7,8-Dihydrobiopterin. 7,8-Dihydrobiopterin + NADP+ <=> Biopterin + NADPH + H+ (R12644, EC 1.5.1.33). Catalysed by pteridine reductase: BURPS668_A0063.
- 7,8-Dihydrobiopterin => Tetrahydrobiopterin. Tetrahydrobiopterin + NADP+ <=> 7,8-Dihydrobiopterin + NADPH + H+ (R11765, EC 1.5.1.3, 1.5.1.33). Catalysed by dihydrofolate reductase: folA; pteridine reductase: BURPS668_A0063.
- THF-polyglutamate <=> THF-polyglutamate. ATP + THF-polyglutamate(n) + L-Glutamate <=> ADP + Orthophosphate + THF-polyglutamate(n+1) (R04241, EC 6.3.2.17). Catalysed by dihydrofolate synthase / folylpolyglutamate synthase: folC.

## Other genes on the map
- BURPS668_2690: conserved hypothetical protein [K24843]

The pathway described above: Biosynthesis of cofactors - Burkholderia pseudomallei 668
KEGG pathway bpd01240

## Modules complete in this genome
- Tetrahydrofolate biosynthesis, GTP => THF (M00126)
- Adenine ribonucleotide biosynthesis, IMP => ADP,ATP (M00049)
- Pyrimidine ribonucleotide biosynthesis, UMP => UDP/UTP,CDP/CTP (M00052)
- NAD biosynthesis, aspartate => quinolinate => NAD (M00115)
- Ubiquinone biosynthesis, prokaryotes, chorismate (+ polyprenyl-PP) => ubiquinol (M00117)
- Glutathione biosynthesis, glutamate => glutathione (M00118)
- Pantothenate biosynthesis, valine/L-aspartate => pantothenate (M00119)
- Coenzyme A biosynthesis, pantothenate => CoA (M00120)
- Heme biosynthesis, plants and bacteria, glutamate => heme (M00121)
- Cobalamin biosynthesis, cobyrinate a,c-diamide => cobalamin (M00122)
- Biotin biosynthesis, pimeloyl-ACP/CoA => biotin (M00123)
- Lipoic acid biosynthesis, plants and bacteria, octanoyl-ACP => dihydrolipoyl-E2/H (M00881)
- Molybdenum cofactor biosynthesis, GTP => molybdenum cofactor (M00880)
- Ubiquinone biosynthesis, O2-independent, prokaryotes, chorismate (+ polyprenyl-PP) => ubiquinol (M00989)
